AGORA 1.03 Fusobacterium nucleatum subsp. vincentii 4_1_13: Pyrimidine synthesis
Organism: Fusobacterium nucleatum subsp. vincentii 4_1_13
11 reactions and 15 genes.

1. Carbamoyl-Phosphate Synthase (Glutamine-Hydrolysing), EC 6.3.5.5
   2 ATP + L-glutamine + H2O + Bicarbonate => 2 ADP + Carbamoyl phosphate + L-glutamate(1-) + 2 H+ + phosphate  (cytosol)
   Genes: 469606.3.peg.2087 and 469606.3.peg.2088

2. aspartate carbamoyltransferase, EC 2.1.3.2
   L-aspartate(1-) + Carbamoyl phosphate => N-Carbamoyl-L-aspartate + H+ + phosphate  (cytosol)
   Genes: 469606.3.peg.2091

3. Dihydroorotase, EC 3.5.2.3
   (S)-dihydroorotate + H2O <=> N-Carbamoyl-L-aspartate + H+  (cytosol)
   Genes: 469606.3.peg.2089

4. CTP Synthase (Glutamine), EC 6.3.4.2
   ATP + L-glutamine + H2O + UTP => ADP + CTP + L-glutamate(1-) + 2 H+ + phosphate  (cytosol)

5. dihydoorotic acid dehydrogenase (quinone8)
   (S)-dihydroorotate + Ubiquinone-8 => Orotate + Ubiquinol-8  (cytosol)
   Genes: 469606.3.peg.2085 and 469606.3.peg.2086

6. Orotidine-5-phosphate pyrophosphate phosphoribosyltransferase
   Orotate + 5-Phospho-alpha-D-ribose 1-diphosphate => Orotidine 5-phosphate + Diphosphate  (cytosol)
   Genes: 469606.3.peg.2083

7. Orotidine-5-Phosphate Decarboxylase, EC 4.1.1.23
   H+ + Orotidine 5-phosphate => CO2 + UMP  (cytosol)
   Genes: 469606.3.peg.2084

8. dihydroorotic acid (menaquinone-8)
   (S)-dihydroorotate + Menaquinone 8 => Menaquinol 8 + Orotate  (cytosol)
   Genes: 469606.3.peg.2085 and 469606.3.peg.2086

9. Fumarate dependent DHORD, EC 1.3.98.1
   (S)-dihydroorotate + Fumarate => Orotate + Succinate  (cytosol)

10. (S)-Dihydroorotateoxygen oxidoreductase, EC 1.3.99.11
   (S)-dihydroorotate + O2 => Hydrogen peroxide + Orotate  (cytosol)
   Genes: 469606.3.peg.2085 and 469606.3.peg.2086

11. yUMP synthetase
   alpha-D-Ribose 5-phosphate + uracil <=> H2O + Pseudouridine 5-phosphate  (cytosol)
   Genes: (469606.3.peg.1078 and 469606.3.peg.1431 and 469606.3.peg.2144) or (469606.3.peg.1078 and 469606.3.peg.1431 and 469606.3.peg.235) or (469606.3.peg.1116 and 469606.3.peg.1431 and 469606.3.peg.2144) or (469606.3.peg.1116 and 469606.3.peg.1431 and 469606.3.peg.235) or (469606.3.peg.1648 and 469606.3.peg.246)

Genes: 469606.3.peg.2091, 469606.3.peg.2087, 469606.3.peg.2088, 469606.3.peg.2085, 469606.3.peg.2086, 469606.3.peg.2089, 469606.3.peg.2084, 469606.3.peg.2083, 469606.3.peg.1078, 469606.3.peg.1431, 469606.3.peg.2144, 469606.3.peg.235, 469606.3.peg.1116, 469606.3.peg.1648, 469606.3.peg.246